KBase model GCF_001421015.2: Benzoate degradation
Organism: Paenibacillus bovis
3 reactions and 4 genes.
The model file names no subsystems; reactions are grouped by the subsystem or pathway that their identifiers have in BiGG, VMH, KEGG or MetaCyc, so a group may be only a fragment of its pathway.

1. (S)-3-Hydroxybutanoyl-CoA:NADP+ oxidoreductase (rxn01452_c0), EC 1.1.1.157
   NADP + (S)-3-Hydroxybutyryl-CoA ⇌ NADPH + H+ + Acetoacetyl-CoA  (cytosol)
   Genes: AR543_RS16405
   KEGG R01976

2. 4-Carboxymuconolactone carboxy-lyase (rxn02483_c0), EC 4.1.1.44
   H+ + 4-Carboxymuconolactone → CO2 + 3-oxoadipate-enol-lactone  (cytosol)
   Genes: AR543_RS14525 and AR543_RS02480
   KEGG R03470

3. 4-Carboxymethylbut-3-en-4-olide enol-lactonohydrolase (rxn02144_c0), EC 3.1.1.24
   H2O + 3-oxoadipate-enol-lactone → H+ + 3-Oxoadipate  (cytosol)
   Genes: AR543_RS21285
   KEGG R02991